Juvenile hormone biosynthesis, insects, farnesyl-PP => juvenile hormone III in an organism or community that the file does not name
Subsystem of kegg_model (ArnaudBelcour/kegg2bipartitegraph), a genome-scale metabolic model of an organism or community that the file does not name. It holds 7 reactions and 6 genes.

- trans,trans-Farnesyl diphosphate + 2 H2O => (2E,6E)-Farnesol + 2 Orthophosphate in the cytosol. farnesyl-diphosphate phosphohydrolase, encoded by K21013.
- (2E,6E)-Farnesol + NADP+ => 2-trans,6-trans-Farnesal + NADPH + H+ in the cytosol. 2-trans,6-trans-farnesol:NADP+ 1-oxidoreductase, encoded by K15890.
- 2-trans,6-trans-Farnesal + NAD+ + H2O => Farnesoic acid + NADH + H+ in the cytosol. farnesal:NAD+ oxidoreductase, encoded by K00128.
- Farnesoic acid + [Reduced NADPH---hemoprotein reductase] + Oxygen => Juvenile hormone III acid + [Oxidized NADPH---hemoprotein reductase] + H2O in the cytosol. (2E,6E)-farnesoate,[reduced NADPH---hemoprotein reductase]:oxygen oxidoreductase, encoded by K14937.
- Juvenile hormone III acid + S-Adenosyl-L-methionine => Juvenile hormone III + S-Adenosyl-L-homocysteine in the cytosol. S-adenosyl-L-methionine:juvenile hormone III acid O-methyltransferase, encoded by K10718.
- Farnesoic acid + S-Adenosyl-L-methionine => Methyl farnesoate + S-Adenosyl-L-homocysteine in the cytosol. S-adenosyl-L-methionine:(2E,6E)-farnesoate O-methyltransferase, encoded by K10718 or K15824.
- Methyl farnesoate + [Reduced NADPH---hemoprotein reductase] + Oxygen => Juvenile hormone III + [Oxidized NADPH---hemoprotein reductase] + H2O in the cytosol. methyl (2E,6E)-farnesoate,[reduced NADPH---hemoprotein reductase]:oxygen oxidoreductase, encoded by K14937.